Xenobiotic tolerance in an organism or community that the file does not name
Subsystem of SRR9274664.asm1 (Gibbons-Lab/2021_microbiome_course_data), a genome-scale metabolic model of an organism or community that the file does not name. It holds 11 reactions and 3 genes.
The model file names no subsystems; reactions are grouped by the subsystem or pathway that their identifiers have in BiGG, VMH, KEGG or MetaCyc, so a group may be only a fragment of its pathway.

1. TNT nitroreductase 4 Hydroxylamino 2 6 dinitrotoluene
   H+ + 2 Nicotinamide adenine dinucleotide phosphate - reduced + 2 4 6 Trinitrotoluene => 4 Hydroxylamino 2 6 dinitrotoluene + H2O + 2 Nicotinamide adenine dinucleotide phosphate  (cytosol)
   Genes: k141_15_72

2. 2 4 6 dinitrotoluene meisenheimer dihydrideTNT derived hydroxylamines condensation
   4 Hydroxylamino 2 6 dinitrotoluene + 2 4 6 trinitrotoluene Meisenheimer dihydride complex => N N bis 3 5 dinitrotolyl amine + H2O + Nitrite  (cytosol)
   Genes: none (spontaneous)

3. N N bis 3 5 dinitrotolyl  amine extrusion pump
   N N bis 3 5 dinitrotolyl amine [cytosol] + H+ [periplasm] => N N bis 3 5 dinitrotolyl amine [extracellular space] + H+ [cytosol]
   Genes: k141_16_458 and k141_28_140

4. TNT nitroreductase 4 Hydroxylamino 2 6 dinitrotoluene
   H+ + 2 Nicotinamide adenine dinucleotide - reduced + 2 4 6 Trinitrotoluene => 4 Hydroxylamino 2 6 dinitrotoluene + H2O + 2 Nicotinamide adenine dinucleotide  (cytosol)
   Genes: k141_15_72

5. TNT nitroreductase 2 Hydroxylamino 4 6 dinitrotoluene
   H+ + 2 Nicotinamide adenine dinucleotide phosphate - reduced + 2 4 6 Trinitrotoluene => 2 Hydroxylamino 4 6 dinitrotoluene + H2O + 2 Nicotinamide adenine dinucleotide phosphate  (cytosol)
   Genes: k141_15_72

6. 2 4 6 dinitrotoluene meisenheimer dihydrideTNT derived hydroxylamines condensation
   2 Hydroxylamino 4 6 dinitrotoluene + 2 4 6 trinitrotoluene Meisenheimer dihydride complex => N 2 methyl 3 5 dinitrophenyl 4 methyl 3 5 dinitroaniline + H2O + Nitrite  (cytosol)
   Genes: none (spontaneous)

7. N  2 methyl 3 5 dinitrophenyl  4 methyl 3 5 dinitroaniline extrusion pump
   N 2 methyl 3 5 dinitrophenyl 4 methyl 3 5 dinitroaniline [cytosol] + H+ [periplasm] => N 2 methyl 3 5 dinitrophenyl 4 methyl 3 5 dinitroaniline [extracellular space] + H+ [cytosol]
   Genes: k141_16_458 and k141_28_140

8. TNT nitroreductase 2 Hydroxylamino 4 6 dinitrotoluene
   H+ + 2 Nicotinamide adenine dinucleotide - reduced + 2 4 6 Trinitrotoluene => 2 Hydroxylamino 4 6 dinitrotoluene + H2O + 2 Nicotinamide adenine dinucleotide  (cytosol)
   Genes: k141_15_72

9. TNT nitroreductase Meisenheimer monohydride complex forming
   H+ + Nicotinamide adenine dinucleotide phosphate - reduced + 2 2 4 6 Trinitrotoluene => Nicotinamide adenine dinucleotide phosphate + 2 2 4 6 Trinitrotoluene Meisenheimer monohydride complex  (cytosol)

10. TNT nitroreductase Meisenheimer dihydride complex forming
   H+ + Nicotinamide adenine dinucleotide phosphate - reduced + 2 2 4 6 Trinitrotoluene Meisenheimer monohydride complex => Nicotinamide adenine dinucleotide phosphate + 2 2 4 6 trinitrotoluene Meisenheimer dihydride complex  (cytosol)

11. 2 4 6 trinitrotoluene extrusion pump
   H+ [periplasm] + 2 4 6 Trinitrotoluene [cytosol] => H+ [cytosol] + 2 4 6 Trinitrotoluene [extracellular space]
   Genes: k141_16_458 and k141_28_140